One subsystem of Path2Models BMID000000142297, a genome-scale metabolic model of Arthrobacter sp. Rue61a: 2 reactions and 2 genes.
The model assigns no subsystems; reactions are grouped by the KEGG pathway of their KEGG reaction, so a group may be only a fragment of its pathway. Arrows are two-way because the pipeline did not curate directions.

reaction | equation | compartment | EC | gene rule | PMID
dTDPglucose 4,6-hydro-lyase | H2O + dTDP-4-dehydro-6-deoxy-alpha-D-glucose ⇌ dTDP-alpha-D-glucose | intracellular | 4.2.1.46 | ARUE_c23200 | -
dTTP:alpha-D-glucose-1-phosphate thymidylyltransferase | H(+) + diphosphate(3-) + dTDP-alpha-D-glucose ⇌ H(+) + dTTP(3-) + alpha-D-glucose 1-phosphate(2-) | intracellular | 2.7.7.24, 2.7.7.33 | ARUE_c23210 | -

Subsystem: Polyketide sugar unit biosynthesis